# Phosphatidylcholine Biosynthesis PC(20:2(11Z,14Z)/20:4(5Z,8Z,11Z,14Z)) (SMP0014638, PW015509)

Organism: Homo sapiens
Category: Metabolite Pathway / Metabolic

## Reactions and transport
1. Ethanolamine + Adenosine triphosphate => Adenosine diphosphate + Hydrogen Ion + O-Phosphoethanolamine; enzyme: Choline kinase alpha (CHKA); EC 2.7.1.82
2. Cytidine triphosphate + O-Phosphoethanolamine => CDP-Ethanolamine + Pyrophosphate; enzyme: Ethanolamine-phosphate cytidylyltransferase (PCYT2); EC 2.7.7.14
3. CDP-Ethanolamine + DG(20:2(11Z,14Z)/20:4(5Z,8Z,11Z,14Z)/0:0) => Cytidine monophosphate + PE(20:2(11Z,14Z)/20:4(5Z,8Z,11Z,14Z)); enzyme: Choline/ethanolaminephosphotransferase 1 (CEPT1)
4. PE(20:2(11Z,14Z)/20:4(5Z,8Z,11Z,14Z)) + S-Adenosylmethionine => S-Adenosylhomocysteine + PE-NMe(20:2(11Z,14Z)/20:4(5Z,8Z,11Z,14Z)); enzyme: Phosphatidylethanolamine N-methyltransferase (PEMT)
5. PE-NMe(20:2(11Z,14Z)/20:4(5Z,8Z,11Z,14Z)) + S-Adenosylmethionine => PE-NMe2(20:2(11Z,14Z)/20:4(5Z,8Z,11Z,14Z)) + S-Adenosylhomocysteine; enzyme: Phosphatidylethanolamine N-methyltransferase (PEMT); EC 2.1.1.71
6. PE-NMe2(20:2(11Z,14Z)/20:4(5Z,8Z,11Z,14Z)) + S-Adenosylmethionine => S-Adenosylhomocysteine + PC(20:2(11Z,14Z)/20:4(5Z,8Z,11Z,14Z)); enzyme: Phosphatidylethanolamine N-methyltransferase (PEMT); EC 2.1.1.71
7. Choline + Adenosine triphosphate => Adenosine diphosphate + Phosphorylcholine; enzyme: Choline kinase alpha (CHKA)
8. Cytidine triphosphate + Phosphorylcholine => CDP-Choline + Pyrophosphate; enzyme: Choline-phosphate cytidylyltransferase A (PCYT1A); EC 2.7.7.15
9. DG(20:2(11Z,14Z)/20:4(5Z,8Z,11Z,14Z)/0:0) + CDP-Choline => Cytidine monophosphate + Hydrogen Ion + PC(20:2(11Z,14Z)/20:4(5Z,8Z,11Z,14Z)); enzyme: Choline/ethanolaminephosphotransferase 1 (CEPT1)
10. PS(20:2(11Z,14Z)/20:4(5Z,8Z,11Z,14Z)) => PE(20:2(11Z,14Z)/20:4(5Z,8Z,11Z,14Z)) + Carbon dioxide; enzyme: Phosphatidylserine decarboxylase proenzyme (PISD)

## Proteins
Phosphatidylethanolamine N-methyltransferase (PEMT, Q9UBM1); Phosphatidylserine decarboxylase proenzyme (PISD, Q9UG56); Ethanolamine-phosphate cytidylyltransferase (PCYT2, Q99447); Choline/ethanolaminephosphotransferase 1 (CEPT1, Q9Y6K0); Choline kinase alpha (CHKA, P35790); Choline-phosphate cytidylyltransferase A (PCYT1A, P49585)

## Metabolites
Adenosine diphosphate; Adenosine triphosphate; CDP-Choline; CDP-Ethanolamine; Carbon dioxide; Choline; Cytidine monophosphate; Cytidine triphosphate; DG(20:2(11Z,14Z)/20:4(5Z,8Z,11Z,14Z)/0:0); Ethanolamine; Hydrogen Ion; O-Phosphoethanolamine; PC(20:2(11Z,14Z)/20:4(5Z,8Z,11Z,14Z)); PE(20:2(11Z,14Z)/20:4(5Z,8Z,11Z,14Z)); PE-NMe(20:2(11Z,14Z)/20:4(5Z,8Z,11Z,14Z)); PE-NMe2(20:2(11Z,14Z)/20:4(5Z,8Z,11Z,14Z)); PS(20:2(11Z,14Z)/20:4(5Z,8Z,11Z,14Z)); Phosphorylcholine; Pyrophosphate; S-Adenosylhomocysteine; S-Adenosylmethionine

## Description
Phosphatidylcholines (PC) are a class of phospholipids that incorporate a phosphocholine headgroup into a diacylglycerol backbone. They are the most abundant phospholipid in eukaryotic cell membranes and has both structural and signalling roles. In eukaryotes, there exist two phosphatidylcholine biosynthesis pathways: the Kennedy pathway and the methylation pathway. The Kennedy pathway begins with the direct phosphorylation of free choline into phosphocholine followed by conversion into CDP-choline and subsequently phosphatidylcholine. It is the major synthesis route in animals. The methylation pathway involves the 3 successive methylations of phosphatidylethanolamine to form phosphatidylcholine. The first reaction of the Kennedy pathway involves the cytosol-localized enzyme choline/ethanolamine kinase catalyzing the conversion of choline into phosphocholine. Second, choline-phosphate cytidylyltransferase, localized to the endoplasmic reticulum membrane, catalyzes the conversion of phosphocholine to CDP-choline. Last, choline/ethanolaminephosphotransferase catalyzes phosphatidylcholine biosynthesis from CDP-choline. It requires either magnesium or manganese ions as cofactors. A parallel Kennedy pathway forms phosphatidylethanolamine from ethanolamine - the only difference being a different enzyme, ethanolamine-phosphate cytidylyltransferase, catalyzing the second step. Phosphatidylethanolamine is also synthesized from phosphatidylserine in the mitochondrial membrane by phosphatidylserine decarboxylase. Phosphatidylethanolamine funnels into the methylation pathway in which phosphatidylethanolamine N-methyltransferase (PEMT) then catalyzes three sequential N-methylation steps to convert phosphatidylethanolamine to phosphatidylcholine. PEMT uses S-adenosyl-L-methionine as a methyl donor.

## References
PMID 19915674, PMID 22791820, PMID 10893425, PMID 24387990, PMID 24387991, PMID 7918629, PMID 9083101, PMID 14702039